A KEGG organism pathway
Organism: Streptococcus salivarius JIM8777 (Prokaryotes > Bacteria > Bacilli > Streptococcus)
The steps and any description are KEGG's general ones. This genome's genes are matched to them by orthology.
Only part of this genome's gene assignments is listed here.

[Reactions]
  Hydrogen sulfide => L-Cysteine. O-Acetyl-L-serine + Hydrogen sulfide <=> L-Cysteine + Acetate (R00897, EC 2.5.1.47). Catalysed by cysteine synthase: cysM (SALIVA_0341).

Name of this pathway: Sulfur cycle - Streptococcus salivarius JIM8777
KEGG pathway stj01320
Class: Pathway map

[Modules complete in this genome]
  Cysteine biosynthesis, serine => cysteine (M00021)
